backUp (SysBioChalmers/LiverCellMetabolismSimulation): AddedFatExchange
Organism: Homo sapiens
23 reactions.

Boundary reactions, compartment s, both ways: (11Z,14Z)-eicosadienoic acid; adrenic acid; arachidonate; behenic acid; cis-erucic acid; cis-gondoic acid; cis-vaccenic acid; DHA; dihomo-gamma-linolenate; DPA; eicosanoate; EPA; gamma-linolenate; lauric acid; lignocerate; margaric acid; myristic acid; oleate; palmitate; palmitolate; pentadecylic acid; physeteric acid; stearate.